# Biosynthesis of secondary metabolites - Berryella intestinalis (part 1 of 2)
KEGG pathway cbac01110
Organism: Berryella intestinalis (Prokaryotes > Bacteria > Actinomycetota > Berryella)
Genes are placed on KEGG's reference pathway by orthology. The organism may not use every step.
Only part of this genome's gene assignments is listed here.
Class: Pathway map

[Valine/isoleucine biosynthesis, pyruvate => valine / 2-oxobutanoate => isoleucine (module M00019, complete in this genome)]
1. Pyruvate <=> (S)-2-Acetolactate. (S)-2-Acetolactate + CO2 <=> 2 Pyruvate (R00226, EC 2.2.1.6). Catalysed by acetolactate synthase I/II/III large subunit: JI75_04225; acetolactate synthase I/III small subunit: JI75_04220.
2. (S)-2-Acetolactate <=> 3-Hydroxy-3-methyl-2-oxobutanoic acid (R05071, EC 1.1.1.86). Catalysed by ketol-acid reductoisomerase: JI75_04215.
3. 3-Hydroxy-3-methyl-2-oxobutanoic acid <=> (R)-2,3-Dihydroxy-3-methylbutanoate. (R)-2,3-Dihydroxy-3-methylbutanoate + NADP+ <=> 3-Hydroxy-3-methyl-2-oxobutanoic acid + NADPH + H+ (R04440, EC 1.1.1.86). Catalysed by ketol-acid reductoisomerase: JI75_04215.
* Alternative to steps 2-3: (S)-2-Acetolactate => (R)-2,3-Dihydroxy-3-methylbutanoate. (R)-2,3-Dihydroxy-3-methylbutanoate + NADP+ <=> (S)-2-Acetolactate + NADPH + H+ (R04439, EC 1.1.1.86). Catalysed by ketol-acid reductoisomerase: JI75_04215.
4. (R)-2,3-Dihydroxy-3-methylbutanoate <=> 3-Methyl-2-oxobutanoic acid. (R)-2,3-Dihydroxy-3-methylbutanoate <=> 3-Methyl-2-oxobutanoic acid + H2O (R04441, EC 4.2.1.9). Catalysed by dihydroxy-acid dehydratase: JI75_04230.
5. 3-Methyl-2-oxobutanoic acid <=> L-Valine. L-Valine + 2-Oxoglutarate <=> 3-Methyl-2-oxobutanoic acid + L-Glutamate (R01214, EC 2.6.1.42). Catalysed by branched-chain amino acid aminotransferase: JI75_08615.
6. New starting compound: 2-Oxobutanoate <=> (S)-2-Aceto-2-hydroxybutanoate. Pyruvate + 2-Oxobutanoate <=> (S)-2-Aceto-2-hydroxybutanoate + CO2 (R08648, EC 2.2.1.6). Catalysed by acetolactate synthase I/II/III large subunit: JI75_04225; acetolactate synthase I/III small subunit: JI75_04220.
7. (S)-2-Aceto-2-hydroxybutanoate <=> (R)-3-Hydroxy-3-methyl-2-oxopentanoate (R05069, EC 1.1.1.86). Catalysed by ketol-acid reductoisomerase: JI75_04215.
8. (R)-3-Hydroxy-3-methyl-2-oxopentanoate <=> (R)-2,3-Dihydroxy-3-methylpentanoate. (R)-2,3-Dihydroxy-3-methylpentanoate + NADP+ <=> (R)-3-Hydroxy-3-methyl-2-oxopentanoate + NADPH + H+ (R05068, EC 1.1.1.86). Catalysed by ketol-acid reductoisomerase: JI75_04215.
9. (R)-2,3-Dihydroxy-3-methylpentanoate <=> (S)-3-Methyl-2-oxopentanoic acid. (R)-2,3-Dihydroxy-3-methylpentanoate <=> (S)-3-Methyl-2-oxopentanoic acid + H2O (R05070, EC 4.2.1.9). Catalysed by dihydroxy-acid dehydratase: JI75_04230.
10. (S)-3-Methyl-2-oxopentanoic acid <=> L-Isoleucine. L-Isoleucine + 2-Oxoglutarate <=> (S)-3-Methyl-2-oxopentanoic acid + L-Glutamate (R02199, EC 2.6.1.42). Catalysed by branched-chain amino acid aminotransferase: JI75_08615.

[Lysine biosynthesis, DAP aminotransferase pathway, aspartate => lysine (module M00527, complete in this genome)]
1. L-Aspartate <=> 4-Phospho-L-aspartate. ATP + L-Aspartate <=> ADP + 4-Phospho-L-aspartate (R00480, EC 2.7.2.4). Catalysed by aspartate kinase: JI75_07395.
2. 4-Phospho-L-aspartate <=> L-Aspartate 4-semialdehyde. L-Aspartate 4-semialdehyde + Orthophosphate + NADP+ <=> 4-Phospho-L-aspartate + NADPH + H+ (R02291, EC 1.2.1.11). Catalysed by aspartate-semialdehyde dehydrogenase: JI75_07390.
3. L-Aspartate 4-semialdehyde <=> (2S,4S)-4-Hydroxy-2,3,4,5-tetrahydrodipicolinate. L-Aspartate 4-semialdehyde + Pyruvate <=> (2S,4S)-4-Hydroxy-2,3,4,5-tetrahydrodipicolinate + H2O (R10147, EC 4.3.3.7). Catalysed by 4-hydroxy-tetrahydrodipicolinate synthase: JI75_04050.
4. (2S,4S)-4-Hydroxy-2,3,4,5-tetrahydrodipicolinate <=> 2,3,4,5-Tetrahydrodipicolinate. 2,3,4,5-Tetrahydrodipicolinate + NAD+ + H2O <=> (2S,4S)-4-Hydroxy-2,3,4,5-tetrahydrodipicolinate + NADH + H+ (R04198, EC 1.17.1.8). Catalysed by 4-hydroxy-tetrahydrodipicolinate reductase: JI75_04045. Alternatively: 2,3,4,5-Tetrahydrodipicolinate + NADP+ + H2O <=> (2S,4S)-4-Hydroxy-2,3,4,5-tetrahydrodipicolinate + NADPH + H+ (R04199, EC 1.17.1.8). Catalysed by 4-hydroxy-tetrahydrodipicolinate reductase: JI75_04045.
5. 2,3,4,5-Tetrahydrodipicolinate <=> LL-2,6-Diaminoheptanedioate. LL-2,6-Diaminoheptanedioate + 2-Oxoglutarate <=> 2,3,4,5-Tetrahydrodipicolinate + L-Glutamate + H2O (R07613, EC 2.6.1.83). Catalysed by LL-diaminopimelate aminotransferase: JI75_00665.
6. LL-2,6-Diaminoheptanedioate <=> meso-2,6-Diaminoheptanedioate (R02735, EC 5.1.1.7). Catalysed by diaminopimelate epimerase: JI75_04125.
7. meso-2,6-Diaminoheptanedioate <=> L-Lysine. meso-2,6-Diaminoheptanedioate <=> L-Lysine + CO2 (R00451, EC 4.1.1.20). Catalysed by diaminopimelate decarboxylase: JI75_00480.

[Leucine biosynthesis, 2-oxoisovalerate => 2-oxoisocaproate (module M00432, complete in this genome)]
1. 3-Methyl-2-oxobutanoic acid + Acetyl-CoA <=> alpha-Isopropylmalate. alpha-Isopropylmalate + CoA <=> Acetyl-CoA + 3-Methyl-2-oxobutanoic acid + H2O (R01213, EC 2.3.3.13). Catalysed by 2-isopropylmalate synthase: JI75_04210.
2. alpha-Isopropylmalate <=> (2R,3S)-3-Isopropylmalate. alpha-Isopropylmalate <=> 2-Isopropylmaleate + H2O (R03968, EC 4.2.1.33). Catalysed by 3-isopropylmalate/(R)-2-methylmalate dehydratase large subunit: JI75_07535; 3-isopropylmalate/(R)-2-methylmalate dehydratase small subunit: leuD (JI75_07530). Then: (2R,3S)-3-Isopropylmalate <=> 2-Isopropylmaleate + H2O (R04001, EC 4.2.1.33). Catalysed by 3-isopropylmalate/(R)-2-methylmalate dehydratase large subunit: JI75_07535; 3-isopropylmalate/(R)-2-methylmalate dehydratase small subunit: leuD.
3. (2R,3S)-3-Isopropylmalate => 4-Methyl-2-oxopentanoate. (2R,3S)-3-Isopropylmalate + NAD+ <=> (2S)-2-Isopropyl-3-oxosuccinate + NADH + H+ (R04426, EC 1.1.1.85). Catalysed by 3-isopropylmalate dehydrogenase: JI75_07525. Then: 4-Methyl-2-oxopentanoate + CO2 <=> (2S)-2-Isopropyl-3-oxosuccinate (R01652). Non-enzymatic.

[Cysteine biosynthesis, serine => cysteine (module M00021, complete in this genome)]
1. L-Serine <=> O-Acetyl-L-serine. L-Serine + Acetyl-CoA <=> O-Acetyl-L-serine + CoA (R00586, EC 2.3.1.30). Catalysed by serine O-acetyltransferase: JI75_05265.
2. O-Acetyl-L-serine + Hydrogen sulfide <=> L-Cysteine. O-Acetyl-L-serine + Hydrogen sulfide <=> L-Cysteine + Acetate (R00897, EC 2.5.1.47). Catalysed by cysteine synthase: JI75_03410.

[C5 isoprenoid biosynthesis, non-mevalonate pathway (module M00096, partly present)]
1. D-Glyceraldehyde 3-phosphate + Pyruvate <=> 1-Deoxy-D-xylulose 5-phosphate. Pyruvate + D-Glyceraldehyde 3-phosphate <=> 1-Deoxy-D-xylulose 5-phosphate + CO2 (R05636, EC 2.2.1.7). Catalysed by 1-deoxy-D-xylulose-5-phosphate synthase: JI75_08445.
2. 1-Deoxy-D-xylulose 5-phosphate <=> 2-C-Methyl-D-erythritol 4-phosphate. 2-C-Methyl-D-erythritol 4-phosphate + NADP+ <=> 1-Deoxy-D-xylulose 5-phosphate + NADPH + H+ (R05688, EC 1.1.1.267). Catalysed by 1-deoxy-D-xylulose-5-phosphate reductoisomerase: JI75_02730.
3. 2-C-Methyl-D-erythritol 4-phosphate <=> 4-(Cytidine 5'-diphospho)-2-C-methyl-D-erythritol. 2-C-Methyl-D-erythritol 4-phosphate + CTP <=> 4-(Cytidine 5'-diphospho)-2-C-methyl-D-erythritol + Diphosphate (R05633, EC 2.7.7.60). Catalysed by 2-C-methyl-D-erythritol 4-phosphate cytidylyltransferase: JI75_05740.
4. 4-(Cytidine 5'-diphospho)-2-C-methyl-D-erythritol <=> 2-Phospho-4-(cytidine 5'-diphospho)-2-C-methyl-D-erythritol. 4-(Cytidine 5'-diphospho)-2-C-methyl-D-erythritol + ATP <=> 2-Phospho-4-(cytidine 5'-diphospho)-2-C-methyl-D-erythritol + ADP (R05634, EC 2.7.1.148). Catalysed by 4-diphosphocytidyl-2-C-methyl-D-erythritol kinase: JI75_00810.
5. 2-Phospho-4-(cytidine 5'-diphospho)-2-C-methyl-D-erythritol <=> 2-C-Methyl-D-erythritol 2,4-cyclodiphosphate. 2-Phospho-4-(cytidine 5'-diphospho)-2-C-methyl-D-erythritol <=> 2-C-Methyl-D-erythritol 2,4-cyclodiphosphate + CMP (R05637, EC 4.6.1.12). Catalysed by 2-C-methyl-D-erythritol 2,4-cyclodiphosphate synthase: JI75_05735.
6. 2-C-Methyl-D-erythritol 2,4-cyclodiphosphate <=> 1-Hydroxy-2-methyl-2-butenyl 4-diphosphate. 2-C-Methyl-D-erythritol 2,4-cyclodiphosphate + 2 Reduced ferredoxin <=> 1-Hydroxy-2-methyl-2-butenyl 4-diphosphate + H2O + 2 Oxidized ferredoxin (R08689, EC 1.17.7.1). Catalysed by (E)-4-hydroxy-3-methylbut-2-enyl-diphosphate synthase: JI75_02740. Alternatively: 1-Hydroxy-2-methyl-2-butenyl 4-diphosphate + H2O + Oxidized flavodoxin <=> 2-C-Methyl-D-erythritol 2,4-cyclodiphosphate + Reduced flavodoxin (R10859, EC 1.17.7.3). Catalysed by (E)-4-hydroxy-3-methylbut-2-enyl-diphosphate synthase: JI75_02740.
7. 1-Hydroxy-2-methyl-2-butenyl 4-diphosphate <=> Isopentenyl diphosphate. 1-Hydroxy-2-methyl-2-butenyl 4-diphosphate + 2 Reduced ferredoxin + 2 H+ <=> Isopentenyl diphosphate + 2 Oxidized ferredoxin + H2O (R05884, EC 1.17.7.4). Catalysed by 4-hydroxy-3-methylbut-2-en-1-yl diphosphate reductase: JI75_03200.
8. Isopentenyl diphosphate <=> Dimethylallyl diphosphate. Reaction R01123.

[Histidine biosynthesis, PRPP => histidine (module M00026, partly present)]
1. 5-Phospho-alpha-D-ribose 1-diphosphate <=> 1-(5-Phospho-D-ribosyl)-ATP. Reaction R01071.
2. 1-(5-Phospho-D-ribosyl)-ATP <=> Phosphoribosyl-AMP. 1-(5-Phospho-D-ribosyl)-ATP + H2O <=> Phosphoribosyl-AMP + Diphosphate (R04035, EC 3.6.1.31). Catalysed by phosphoribosyl-ATP pyrophosphohydrolase: JI75_05820.
3. Phosphoribosyl-AMP <=> 5-(5-Phospho-D-ribosylaminoformimino)-1-(5-phosphoribosyl)-imidazole-4-carboxamide. Phosphoribosyl-AMP + H2O <=> 5-(5-Phospho-D-ribosylaminoformimino)-1-(5-phosphoribosyl)-imidazole-4-carboxamide (R04037, EC 3.5.4.19). Catalysed by phosphoribosyl-AMP cyclohydrolase: JI75_01610.
4. 5-(5-Phospho-D-ribosylaminoformimino)-1-(5-phosphoribosyl)-imidazole-4-carboxamide <=> N-(5'-Phospho-D-1'-ribulosylformimino)-5-amino-1-(5''-phospho-D-ribosyl)-4-imidazolecarboxamide (R04640, EC 5.3.1.16). Catalysed by phosphoribosylformimino-5-aminoimidazole carboxamide ribotide isomerase: JI75_01600.
5. N-(5'-Phospho-D-1'-ribulosylformimino)-5-amino-1-(5''-phospho-D-ribosyl)-4-imidazolecarboxamide <=> D-erythro-1-(Imidazol-4-yl)glycerol 3-phosphate. N-(5'-Phospho-D-1'-ribulosylformimino)-5-amino-1-(5''-phospho-D-ribosyl)-4-imidazolecarboxamide + L-Glutamine <=> D-erythro-1-(Imidazol-4-yl)glycerol 3-phosphate + 1-(5'-Phosphoribosyl)-5-amino-4-imidazolecarboxamide + L-Glutamate (R04558, EC 4.3.2.10). Catalysed by imidazole glycerol-phosphate synthase subunit HisF: JI75_01605; imidazole glycerol-phosphate synthase subunit HisH: JI75_01595.
6. D-erythro-1-(Imidazol-4-yl)glycerol 3-phosphate <=> 3-(Imidazol-4-yl)-2-oxopropyl phosphate. D-erythro-1-(Imidazol-4-yl)glycerol 3-phosphate <=> 3-(Imidazol-4-yl)-2-oxopropyl phosphate + H2O (R03457, EC 4.2.1.19). Catalysed by imidazoleglycerol-phosphate dehydratase: JI75_01590.
7. 3-(Imidazol-4-yl)-2-oxopropyl phosphate <=> L-Histidinol phosphate. L-Histidinol phosphate + 2-Oxoglutarate <=> 3-(Imidazol-4-yl)-2-oxopropyl phosphate + L-Glutamate (R03243, EC 2.6.1.9). Catalysed by histidinol-phosphate aminotransferase: JI75_01585.
8. L-Histidinol phosphate <=> L-Histidinol. L-Histidinol phosphate + H2O <=> L-Histidinol + Orthophosphate (R03013, EC 3.1.3.15). Catalysed by histidinol-phosphatase (PHP family): JI75_03240.
9. L-Histidinol <=> L-Histidinal. Reaction R03012.
10. L-Histidinal <=> L-Histidine. Reaction R01163.

[Heme biosynthesis, plants and bacteria, glutamate => heme (module M00121, partly present)]
1. L-Glutamate <=> L-Glutamyl-tRNA(Glu). tRNA(Glu) + L-Glutamate + ATP <=> L-Glutamyl-tRNA(Glu) + Diphosphate + AMP (R05578, EC 6.1.1.17). Catalysed by glutamyl-tRNA synthetase: JI75_06765.
2. L-Glutamyl-tRNA(Glu) <=> (S)-4-Amino-5-oxopentanoate. L-Glutamyl-tRNA(Glu) + NADPH + H+ <=> (S)-4-Amino-5-oxopentanoate + tRNA(Glu) + NADP+ (R04109, EC 1.2.1.70). Catalysed by glutamyl-tRNA reductase: JI75_04670.
3. (S)-4-Amino-5-oxopentanoate <=> 5-Aminolevulinate. 5-Aminolevulinate <=> (S)-4-Amino-5-oxopentanoate (R02272, EC 5.4.3.8). Catalysed by glutamate-1-semialdehyde 2,1-aminomutase: JI75_00865.
4. 5-Aminolevulinate <=> Porphobilinogen. 2 5-Aminolevulinate <=> Porphobilinogen + 2 H2O (R00036, EC 4.2.1.24). Catalysed by porphobilinogen synthase: JI75_00855.
5. Porphobilinogen <=> Hydroxymethylbilane. 4 Porphobilinogen + H2O <=> Hydroxymethylbilane + 4 Ammonia (R00084, EC 2.5.1.61). Catalysed by hydroxymethylbilane synthase: JI75_00840.
6. Hydroxymethylbilane <=> Uroporphyrinogen III. Reaction R03165.
7. Uroporphyrinogen III <=> Coproporphyrinogen III. Reaction R03197.
8. Coproporphyrinogen III <=> Protoporphyrinogen IX. Reaction R03220 or R06895.
9. Protoporphyrinogen IX => Protoporphyrin. Reaction R03222 or R09489 or R12605.
10. Protoporphyrin <=> Heme. Protoporphyrin + Fe2+ <=> Heme + 2 H+ (R00310, EC 4.98.1.1). Catalysed by protoporphyrin/coproporphyrin ferrochelatase: JI75_03710.

[Threonine biosynthesis, aspartate => homoserine => threonine (module M00018, partly present)]
1. L-Aspartate <=> 4-Phospho-L-aspartate. Reaction R00480 (JI75_07395), as in step 1 of module M00527.
2. 4-Phospho-L-aspartate <=> L-Aspartate 4-semialdehyde. Reaction R02291 (JI75_07390), as in step 2 of module M00527.
3. L-Aspartate 4-semialdehyde <=> L-Homoserine. L-Homoserine + NAD+ <=> L-Aspartate 4-semialdehyde + NADH + H+ (R01773, EC 1.1.1.3). Catalysed by homoserine dehydrogenase: JI75_00485. Alternatively: L-Homoserine + NADP+ <=> L-Aspartate 4-semialdehyde + NADPH + H+ (R01775, EC 1.1.1.3). Catalysed by homoserine dehydrogenase: JI75_00485.
4. L-Homoserine <=> O-Phospho-L-homoserine. Reaction R01771.
5. O-Phospho-L-homoserine <=> L-Threonine. O-Phospho-L-homoserine + H2O <=> L-Threonine + Orthophosphate (R01466, EC 4.2.3.1). Catalysed by threonine synthase: JI75_07590.

[C10-C20 isoprenoid biosynthesis, bacteria (module M00364, partly present)]
1. Dimethylallyl diphosphate + Isopentenyl diphosphate <=> Geranyl diphosphate. Dimethylallyl diphosphate + Isopentenyl diphosphate <=> Diphosphate + Geranyl diphosphate (R01658, EC 2.5.1.1). Catalysed by geranylgeranyl diphosphate synthase, type I: JI75_07545.
2. Geranyl diphosphate + Isopentenyl diphosphate <=> trans,trans-Farnesyl diphosphate. Geranyl diphosphate + Isopentenyl diphosphate <=> Diphosphate + trans,trans-Farnesyl diphosphate (R02003, EC 2.5.1.10). Catalysed by geranylgeranyl diphosphate synthase, type I: JI75_07545.
3. trans,trans-Farnesyl diphosphate + Isopentenyl diphosphate <=> Geranylgeranyl diphosphate. trans,trans-Farnesyl diphosphate + Isopentenyl diphosphate <=> Diphosphate + Geranylgeranyl diphosphate (R02061, EC 2.5.1.29). Catalysed by geranylgeranyl diphosphate synthase, type I: JI75_07545.

[Further reactions]
* 1,4-Dihydroxy-2-naphthoyl-CoA <=> 1,4-Dihydroxy-2-naphthoate. 1,4-Dihydroxy-2-naphthoyl-CoA + H2O <=> 1,4-Dihydroxy-2-naphthoate + CoA (R07262, EC 3.1.2.28). Catalysed by 1,4-dihydroxy-2-naphthoyl-CoA hydrolase: JI75_06875.
* 2-Phosphoglycolate <=> Glycolate. 2-Phosphoglycolate + H2O <=> Glycolate + Orthophosphate (R01334, EC 3.1.3.18). Catalysed by phosphoglycolate phosphatase: JI75_08760.
* Glyoxylate + L-Glutamate <=> 2-Oxoglutarate + Glycine. Glycine + 2-Oxoglutarate <=> Glyoxylate + L-Glutamate (R00372, EC 2.6.1.-). Catalysed by 2-aminoadipate transaminase: JI75_01050.
* Glycine <=> L-Serine. 5,10-Methylenetetrahydrofolate + Glycine + H2O <=> Tetrahydrofolate + L-Serine (R00945, EC 2.1.2.1). Catalysed by glycine hydroxymethyltransferase: glyA (JI75_01245).
* Riboflavin <=> FMN. ATP + Riboflavin <=> ADP + FMN (R00549, EC 2.7.1.26). Catalysed by riboflavin kinase / FMN adenylyltransferase: JI75_03820.
* FMN <=> FAD. ATP + FMN <=> Diphosphate + FAD (R00161, EC 2.7.7.2). Catalysed by riboflavin kinase / FMN adenylyltransferase: JI75_03820.
* 1,4-Dihydroxy-2-naphthoate + all-trans-Polyprenyl diphosphate <=> Demethylmenaquinol. all-trans-Polyprenyl diphosphate + 1,4-Dihydroxy-2-naphthoate <=> Demethylmenaquinol + Diphosphate + CO2 (R10757, EC 2.5.1.74). Catalysed by 1,4-dihydroxy-2-naphthoate polyprenyltransferase: JI75_04165.
* Demethylmenaquinol <=> Menaquinol. Demethylmenaquinol + S-Adenosyl-L-methionine <=> Menaquinol + S-Adenosyl-L-homocysteine (R09736, EC 2.1.1.163). Catalysed by demethylmenaquinone methyltransferase / 2-methoxy-6-polyprenyl-1,4-benzoquinol methylase: JI75_02155.
* 2-Methoxy-6-all-trans-polyprenyl-1,4-benzoquinol <=> 5-Methoxy-2-methyl-3-(all-trans-polyprenyl)benzene-1,4-diol. S-Adenosyl-L-methionine + 2-Methoxy-6-all-trans-polyprenyl-1,4-benzoquinol <=> S-Adenosyl-L-homocysteine + 5-Methoxy-2-methyl-3-(all-trans-polyprenyl)benzene-1,4-diol (R09737, EC 2.1.1.201). Catalysed by demethylmenaquinone methyltransferase / 2-methoxy-6-polyprenyl-1,4-benzoquinol methylase: JI75_02155.
* Anthraniloyl-CoA <=> 2-Methylquinolin-4-ol. Anthraniloyl-CoA + 2 Malonyl-CoA <=> 2-Methylquinolin-4-ol + 3 CO2 + 3 CoA (R12049, EC 2.3.1.-). Catalysed by acyl carrier protein: JI75_05300.
* Indoleglycerol phosphate <=> Indole. Indoleglycerol phosphate <=> Indole + D-Glyceraldehyde 3-phosphate (R02340, EC 4.2.1.20). Catalysed by tryptophan synthase alpha chain: JI75_05860; tryptophan synthase beta chain: JI75_05855.
* L-Methionine <=> S-Adenosyl-L-methionine. Orthophosphate + Diphosphate + S-Adenosyl-L-methionine <=> ATP + L-Methionine + H2O (R00177, EC 2.5.1.6). Catalysed by S-adenosylmethionine synthetase: JI75_06725.
* 2-Dehydro-3-deoxy-D-arabino-heptonate 7-phosphate <=> 3-Dehydroquinate. 2-Dehydro-3-deoxy-D-arabino-heptonate 7-phosphate <=> 3-Dehydroquinate + Orthophosphate (R03083, EC 4.2.3.4). Catalysed by 3-dehydroquinate synthase: JI75_08485.
* Shikimate 3-phosphate <=> 5-O-(1-Carboxyvinyl)-3-phosphoshikimate. Phosphoenolpyruvate + Shikimate 3-phosphate <=> Orthophosphate + 5-O-(1-Carboxyvinyl)-3-phosphoshikimate (R03460, EC 2.5.1.19). Catalysed by 3-phosphoshikimate 1-carboxyvinyltransferase: JI75_03185.
* 5-O-(1-Carboxyvinyl)-3-phosphoshikimate <=> Chorismate. 5-O-(1-Carboxyvinyl)-3-phosphoshikimate <=> Chorismate + Orthophosphate (R01714, EC 4.2.3.5). Catalysed by chorismate synthase: JI75_08495.
* Acetyl-CoA + Oxaloacetate <=> Citrate. Citrate + CoA <=> Acetyl-CoA + H2O + Oxaloacetate (R00351, EC 2.3.3.5). Catalysed by 2-methylcitrate synthase: JI75_00785.
* Citrate <=> cis-Aconitate. Citrate <=> cis-Aconitate + H2O (R01325, EC 4.2.1.3). Catalysed by aconitate hydratase A / 2-methylisocitrate dehydratase: acnA (JI75_08120).
* cis-Aconitate <=> Isocitrate. Isocitrate <=> cis-Aconitate + H2O (R01900, EC 4.2.1.3). Catalysed by aconitate hydratase A / 2-methylisocitrate dehydratase: acnA.
* Carbamoyl phosphate <=> L-Citrulline. Carbamoyl phosphate + L-Ornithine <=> Orthophosphate + L-Citrulline (R01398, EC 2.1.3.3). Catalysed by ornithine carbamoyltransferase: JI75_05700.
* Indoleglycerol phosphate <=> L-Tryptophan. L-Serine + Indoleglycerol phosphate <=> L-Tryptophan + D-Glyceraldehyde 3-phosphate + H2O (R02722, EC 4.2.1.20). Catalysed by tryptophan synthase alpha chain: JI75_05860; tryptophan synthase beta chain: JI75_05855.
* Chorismate <=> Prephenate (R01715, EC 5.4.99.5). Catalysed by chorismate mutase: JI75_04235.
